Nicotinate and nicotinamide metabolism - Psychrobacter sp. KH172YL61
KEGG pathway pky00760
Organism: Psychrobacter sp. KH172YL61 (Prokaryotes > Bacteria > other Gammaproteobacteria > Psychrobacter)
The steps and any description are KEGG's general ones. This genome's genes are matched to them by orthology.
Class: Metabolism > Metabolism of cofactors and vitamins

## NAD biosynthesis, aspartate => quinolinate => NAD (module M00115, complete in this genome)
(1) L-Aspartate => Iminoaspartate. L-Aspartate + Oxygen <=> Iminoaspartate + Hydrogen peroxide (R00481, EC 1.4.3.16). Catalysed by L-aspartate oxidase: nadB (PKHYL_30750).
(2) Iminoaspartate => Quinolinate. Quinolinate + 2 H2O + Orthophosphate <=> Iminoaspartate + Glycerone phosphate (R04292, EC 2.5.1.72). Catalysed by quinolinate synthase: PKHYL_30730.
(3) Quinolinate => Nicotinate D-ribonucleotide. Nicotinate D-ribonucleotide + Diphosphate + CO2 <=> Quinolinate + 5-Phospho-alpha-D-ribose 1-diphosphate (R03348, EC 2.4.2.19). Catalysed by nicotinate-nucleotide pyrophosphorylase (carboxylating): nadC (PKHYL_30690).
(4) Nicotinate D-ribonucleotide <=> Deamino-NAD+. ATP + Nicotinate D-ribonucleotide <=> Diphosphate + Deamino-NAD+ (R03005, EC 2.7.7.1, 2.7.7.18). Catalysed by nicotinate-nucleotide adenylyltransferase: PKHYL_03520; HTH-type transcriptional regulator, transcriptional repressor of NAD biosynthesis genes: b4390 (PKHYL_33930); bifunctional NMN adenylyltransferase/nudix hydrolase: PKHYL_36250.
(5) Deamino-NAD+ => NAD+. ATP + Deamino-NAD+ + L-Glutamine + H2O <=> AMP + Diphosphate + NAD+ + L-Glutamate (R00257, EC 6.3.5.1). Catalysed by NAD+ synthase (glutamine-hydrolysing): nadE2 (PKHYL_04760).

## Further reactions
- Succinate semialdehyde => Succinate. Succinate semialdehyde + NAD+ + H2O <=> Succinate + NADH + H+ (R00713, EC 1.2.1.16). Catalysed by succinate-semialdehyde dehydrogenase / glutarate-semialdehyde dehydrogenase: PKHYL_09440, PKHYL_14340, PKHYL_14420.
- Succinate semialdehyde => Succinate. Succinate semialdehyde + NADP+ + H2O <=> Succinate + NADPH + H+ (R00714, EC 1.2.1.16, 1.2.1.79). Catalysed by succinate-semialdehyde dehydrogenase / glutarate-semialdehyde dehydrogenase: PKHYL_09440, PKHYL_14340, PKHYL_14420.
- Nicotinate D-ribonucleotide <=> Nicotinate. Nicotinate D-ribonucleotide + Diphosphate + ADP + Orthophosphate <=> Nicotinate + 5-Phospho-alpha-D-ribose 1-diphosphate + ATP + H2O + H+ (R01724, EC 6.3.4.21). Catalysed by nicotinate phosphoribosyltransferase: pncB (PKHYL_24300).
- Nicotinate D-ribonucleotide => Nicotinate D-ribonucleoside. Nicotinate D-ribonucleotide + H2O <=> Nicotinate D-ribonucleoside + Orthophosphate (R03346, EC 3.1.3.5). Catalysed by 5'/3'-nucleotidase: surE (PKHYL_29880).
- Deamino-NAD+ => Nicotinate D-ribonucleotide. Deamino-NAD+ + H2O <=> AMP + Nicotinate D-ribonucleotide (R03004, EC 3.6.1.22, 3.6.1.9). Catalysed by NAD+ diphosphatase: PKHYL_14850; nucleoside triphosphate diphosphatase: mazG (PKHYL_01880).
- NAD+ => Nicotinamide D-ribonucleotide. NAD+ + H2O <=> AMP + Nicotinamide D-ribonucleotide (R00103, EC 3.6.1.22, 3.6.1.9). Catalysed by NAD+ diphosphatase: PKHYL_14850; nucleoside triphosphate diphosphatase: mazG.
- Nicotinamide D-ribonucleotide <=> NAD+. ATP + Nicotinamide D-ribonucleotide <=> Diphosphate + NAD+ (R00137, EC 2.7.7.1, 2.7.7.18). Catalysed by nicotinate-nucleotide adenylyltransferase: PKHYL_03520; HTH-type transcriptional regulator, transcriptional repressor of NAD biosynthesis genes: b4390; bifunctional NMN adenylyltransferase/nudix hydrolase: PKHYL_36250.
- NAD+ => NADP+. ATP + NAD+ <=> ADP + NADP+ (R00104, EC 2.7.1.23). Catalysed by NAD+ kinase: nadK (PKHYL_27470).
- NAD+ <=> NADP+. NADPH + NAD+ <=> NADP+ + NADH (R00112, EC 1.6.1.1). Catalysed by NAD(P) transhydrogenase: sthA (PKHYL_25480).
- NAD+ => Nicotinamide. NAD+ + Histone N6-acetyl-L-lysine + H2O <=> Nicotinamide + Histone-L-lysine + O-Acetyl-ADP-ribose + H+ (R10633, EC 2.3.1.286). Catalysed by NAD-dependent protein deacetylase/lipoamidase: PKHYL_07370.
- NAD+ => Nicotinamide. NAD+ + Protein N6-acetyl-L-lysine + H2O <=> Nicotinamide + Protein lysine + O-Acetyl-ADP-ribose + H+ (R10634, EC 2.3.1.286). Catalysed by NAD-dependent protein deacetylase/lipoamidase: PKHYL_07370.
- NAD+ <=> NADP+. NADPH + NAD+ + H+ <=> NADP+ + NADH + H+ (R13176, EC 7.1.1.1). Catalysed by proton-translocating NAD(P)+ transhydrogenase subunit alpha: PKHYL_31510, pntA1 (PKHYL_31520); proton-translocating NAD(P)+ transhydrogenase subunit beta: PKHYL_31490.
- Nicotinamide D-ribonucleotide => Nicotinamide-beta-riboside. Nicotinamide D-ribonucleotide + H2O <=> Nicotinamide-beta-riboside + Orthophosphate (R02323, EC 3.1.3.5). Catalysed by 5'/3'-nucleotidase: surE.
- Nicotinamide-beta-riboside => Nicotinamide D-ribonucleotide. ATP + Nicotinamide-beta-riboside <=> ADP + Nicotinamide D-ribonucleotide (R02324, EC 2.7.1.22). Catalysed by HTH-type transcriptional regulator, transcriptional repressor of NAD biosynthesis genes: b4390.

## Modules complete in this genome
- NAD biosynthesis, aspartate => quinolinate => NAD (M00115)
